One subsystem of AGORA2 Escherichia coli O104 H4 str Ec11 4988, a genome-scale metabolic model of Escherichia coli O104 H4 str Ec11 4988, version 2.01: 4 reactions and 2 genes.

- Coniferaldehyde + H2O + NADP+ <=> Ferulate + 2 H+ + NADPH in the cytosol. Coniferyl aldehyde:NADP oxidoreductase, encoded by WP_000173200.1 or BAE65_RS06020.
- Coniferaldehyde + H2O + NAD+ <=> Ferulate + 2 H+ + NADH in the cytosol. Coniferyl aldehyde:NAD oxidoreductase, encoded by BAE65_RS06020 or WP_000173200.1.
- H2O + NADP+ + Sinapaldehyde <=> 2 H+ + NADPH + Sinapate in the cytosol. sinapoyl aldehyde:NADP oxidoreductase, encoded by BAE65_RS06020 or WP_000173200.1.
- H2O + NAD+ + Sinapaldehyde <=> 2 H+ + NADH + Sinapate in the cytosol. sinapoyl aldehyde:NAD oxidoreductase, encoded by BAE65_RS06020 or WP_000173200.1.

Genes: WP_000173200.1, BAE65_RS06020

Subsystem: Phenylpropanoid biosynthesis